Beta-alanine metabolism in Corynebacterium matruchotii NCTC10254
Subsystem of AGORA2 Corynebacterium matruchotii NCTC10254, a genome-scale metabolic model of Corynebacterium matruchotii NCTC10254, version 2.01. It holds 3 reactions and 1 gene.

- 4-Aminobutanal + H2O + NAD+ → 4-Aminobutanoate + 2 H+ + NADH in the cytosol. Aminobutyraldehyde Dehydrogenase (EC 1.2.1.-, 1.2.1.19, 1.2.1.3), encoded by DR045_RS02880. Rhea 19108; KEGG R02549; MetaNetX MNXR95191.
- 4-Aminobutanal + H2O + NADP+ ⇌ 4-Aminobutanoate + 2 H+ + NADPH in the cytosol. 4-Aminobutyraldehyde:nad[c]+ oxidoreductase (EC 1.2.1.3), encoded by DR045_RS02880. MetaNetX MNXR14923.
- beta-Aminopropion aldehyde + H2O + NAD+ → beta-alanine + 2 H+ + NADH in the cytosol. Beta-Aminopropion Aldehyde:NAD+ Oxidoreductase, encoded by DR045_RS02880. MetaNetX MNXR95891.